One subsystem of AGORA2 Helicobacter pylori Hp H 27, a genome-scale metabolic model of Helicobacter pylori Hp H 27, version 2.01: 53 reactions and 28 genes.
Reactions are grouped by the subsystem they have in other AGORA2 strains.

1. 2,3-Cyclic UMP 3-nucleotidohydrolase, EC 3.1.4.16
   2,3-cyclic UMP(1-) + Water → 3-UMP(2-) + proton  (cytoplasm)
   Genes: AYS45_RS01525
   MetaNetX MNXR34

2. 2,3-Cyclic CMP 3-nucleotidohydrolase, EC 3.1.4.16
   2,3-Cyclic CMP + Water → 3-cmp + proton  (cytoplasm)
   Genes: AYS45_RS01525
   MetaNetX MNXR35

3. 2,3-Cyclic AMP 3-nucleotidohydrolase, EC 3.1.4.16
   2,3-Cyclic AMP + Water → 3-AMP(2-) + proton  (cytoplasm)
   Genes: AYS45_RS01525
   MetaNetX MNXR36

4. 2,3-Cyclic GMP 3-nucleotidohydrolase, EC 3.1.4.16
   2,3-Cyclic GMP + Water → 3-GMP + proton  (cytoplasm)
   Genes: AYS45_RS01525
   MetaNetX MNXR37

5. Adenylate Kinase, EC 2.7.4.3
   AMP + ATP ⇌ 2 ADP  (cytoplasm)
   Genes: 992040.3.1227_17.peg
   Rhea 12976; KEGG R00127; MetaNetX MNXR95450

6. adenylate kinase (Inorganic triphosphate), EC 2.7.4.3
   AMP + triphosphate(5-) ⇌ ADP + Diphosphate  (cytoplasm)
   Genes: AYS45_RS05930 or WP_000811199.1
   MetaNetX MNXR480

7. Adentylate Kinase (GTP), EC 2.7.4.10, 2.7.4.4
   AMP + GTP ⇌ ADP + GDP  (cytoplasm)
   Genes: 992040.3.1227_17.peg
   MetaNetX MNXR95452

8. Adenosine Kinase, EC 2.7.1.20, 2.7.1.74
   Adenosine + ATP → ADP + AMP + proton  (cytoplasm)
   Genes: WP_000243321.1 or AYS45_RS06990
   Rhea 20827; KEGG R00185; MetaNetX MNXR95456

9. 3, 5-Bisphosphate Nucleotidase, EC 3.1.3.7, 3.1.3.97
   Water + adenosine 3,5-bismonophosphate(4-) → AMP + hydrogenphosphate  (cytoplasm)
   Rhea 10043; KEGG R00188; MetaNetX MNXR96321

10. Cytidylate Kinase (CMP), EC 2.7.4.14, 2.7.4.25
   ATP + CMP ⇌ ADP + CDP  (cytoplasm)
   Rhea 11603; KEGG R00512; MetaNetX MNXR97047

11. adenylate kinase (CTP)
   AMP + CTP ⇌ ADP + CDP  (cytoplasm)
   Genes: 992040.3.1227_17.peg

12. Nucleoside-Diphosphate Kinase (ATP:CDP), EC 2.7.4.6
   ATP + CDP ⇌ ADP + CTP  (cytoplasm)
   Genes: AYS45_RS02035 or WP_000813757.1
   Rhea 25240; KEGG R00570; MetaNetX MNXR101936

13. dCTP deaminase, EC 3.5.4.13
   CTP + Water + proton → Ammonium + UTP  (cytoplasm)
   Genes: WP_000523105.1 or AYS45_RS02250
   MetaNetX MNXR82167

14. CTP Synthase (NH3), EC 6.3.4.2
   ATP + Ammonium + UTP → ADP + CTP + 2 proton + hydrogenphosphate  (cytoplasm)
   Genes: AYS45_RS04830
   Rhea 16600; KEGG R00571; MetaNetX MNXR96944

15. Nucleoside-Diphosphate Kinase (ATP:UDP), EC 2.7.4.6
   ATP + UDP ⇌ ADP + UTP  (cytoplasm)
   Genes: 992040.3.427_16.peg
   Rhea 25101; KEGG R00156; MetaNetX MNXR101935

16. Uridine triphosphate:AMP phosphotransferase, EC 2.7.4.10
   AMP + UTP ⇌ ADP + UDP  (cytoplasm)
   Genes: 992040.3.1227_17.peg
   MetaNetX MNXR73615

17. Ribonucleoside-Diphosphate Reductase (CDP), EC 1.17.4.1
   CDP + Reduced thioredoxin → dCDP + Water + Oxidized thioredoxin  (cytoplasm)
   Genes: AYS45_RS02210 or AYS45_RS06230
   KEGG R02024; MetaNetX MNXR104064

18. adenylate kinase (dCTP)
   AMP + dCTP ⇌ ADP + dCDP  (cytoplasm)
   Genes: 992040.3.1227_17.peg

19. Nucleoside-Diphosphate Kinase (ATP:dCDP), EC 2.7.4.6
   ATP + dCDP ⇌ ADP + dCTP  (cytoplasm)
   Genes: AYS45_RS02035 or WP_000813757.1
   Rhea 27681; KEGG R02326; MetaNetX MNXR101939

20. dCTP deaminase, EC 3.5.4.13
   dCTP + Water + proton → dUTP + Ammonium  (cytoplasm)
   Genes: WP_000523105.1 or AYS45_RS02250
   Rhea 22683; KEGG R02325; MetaNetX MNXR97201

21. adenylate kinase (dUTP)
   AMP + dUTP ⇌ ADP + dUDP  (cytoplasm)
   Genes: 992040.3.1227_17.peg

22. Nucleoside-Diphosphate Kinase (ATP:dUDP), EC 2.7.4.6
   ATP + dUDP ⇌ ADP + dUTP  (cytoplasm)
   Genes: AYS45_RS02035 or WP_000813757.1
   Rhea 28585; KEGG R02331; MetaNetX MNXR101938

23. ATP:dUMP Phosphotransferase, EC 3.2.1.18
   ATP + dUMP ⇌ ADP + dUDP  (cytoplasm)
   Genes: gmk [WP_000551231.1] or AYS45_RS04695 or WP_000289720.1
   MetaNetX MNXR70065

24. Deoxyadenosine Deaminase, EC 3.5.4.4
   2-deoxyadenosine + Water + proton → Deoxyinosine + Ammonium  (cytoplasm)
   Genes: WP_000087154.1
   Rhea 28193; KEGG R02556; MetaNetX MNXR97076

25. Deoxyguanylate Kinase (dGMP:ATP), EC 2.7.4.12, 2.7.4.13, 2.7.4.8
   ATP + dGMP ⇌ ADP + dGDP  (cytoplasm)
   Genes: AYS45_RS04695 or gmk [WP_000551231.1] or AYS45_RS04695 or gmk [WP_000551231.1]
   Rhea 12700; KEGG R02090; MetaNetX MNXR97320

26. adenylate kinase (dGTP)
   AMP + dGTP ⇌ ADP + dGDP  (cytoplasm)
   Genes: 992040.3.1227_17.peg

27. Nucleoside-Diphosphate Kinase (ATP:dGDP), EC 2.7.4.6
   ATP + dGDP ⇌ ADP + dGTP  (cytoplasm)
   Genes: AYS45_RS02035 or WP_000813757.1
   Rhea 27693; KEGG R01857; MetaNetX MNXR96118

28. Deoxyuridine Phosphorylase, EC 2.4.2.1, 2.4.2.2, 2.4.2.3, 2.4.2.4
   Deoxyuridine + hydrogenphosphate ⇌ 2-Deoxy-D-ribose 1-phosphate + uracil  (cytoplasm)
   Genes: AYS45_RS03825 or WP_000187659.1 or WP_000725421.1
   Rhea 22827; KEGG R02484; MetaNetX MNXR97818

29. Nucleoside-Diphosphate Kinase (ATP:GDP), EC 2.7.4.6
   ATP + GDP ⇌ ADP + GTP  (cytoplasm)
   Genes: AYS45_RS02035 or WP_000813757.1
   Rhea 27689; KEGG R00330; MetaNetX MNXR96119

30. Nucleoside-Diphosphate Kinase (ATP:DIDP), EC 2.7.4.6
   ATP + dIDP ⇌ ADP + dITP(4-)  (cytoplasm)
   Genes: WP_000813757.1
   Rhea 30942; KEGG R03530; MetaNetX MNXR101934

31. Nucleoside-Diphosphate Kinase (ATP:IDP), EC 2.7.4.6
   ATP + IDP(3-) ⇌ ADP + ITP(3-)  (cytoplasm)
   Genes: AYS45_RS02035 or WP_000813757.1
   Rhea 30350; KEGG R00722; MetaNetX MNXR101941

32. ATP:nucleoside-phosphate phosphotransferase
   ATP + Nucleoside phosphate ⇌ ADP + Nucleoside diphosphate  (cytoplasm)
   Genes: gmk [WP_000551231.1] or AYS45_RS04695

33. guanosine-3,5-bis(diphosphate) 3-diphosphatase, EC 3.1.7.2
   Water + Guanosine 3,5-bis(diphosphate) → GDP + Diphosphate  (cytoplasm)
   Genes: AYS45_RS06700
   MetaNetX MNXR69771

34. Purine-Nucleoside Phosphorylase (Adenosine), EC 2.4.2.1
   Adenosine + hydrogenphosphate ⇌ Adenine + alpha-D-Ribose 1-phosphate  (cytoplasm)
   Genes: AYS45_RS03825 or WP_000187659.1 or WP_000725421.1
   Rhea 27645; KEGG R01561; MetaNetX MNXR103343

35. Purine-Nucleoside Phosphorylase (Xanthosine), EC 2.4.2.-, 2.4.2.1
   hydrogenphosphate + xanthosine ⇌ alpha-D-Ribose 1-phosphate + Xanthine  (cytoplasm)
   Genes: AYS45_RS03825 or WP_000187659.1 or WP_000725421.1
   Rhea 27641; KEGG R02297; MetaNetX MNXR103349

36. Ribonucleoside-Diphosphate Reductase (ADP), EC 1.17.4.1
   ADP + Reduced thioredoxin → dADP + Water + Oxidized thioredoxin  (cytoplasm)
   Genes: AYS45_RS02210 or AYS45_RS06230
   KEGG R02017; MetaNetX MNXR104060

37. adenylate kinase (dATP)
   AMP + dATP ⇌ ADP + dADP  (cytoplasm)
   Genes: 992040.3.1227_17.peg

38. guanylate kinase (GMPdATP), EC 2.7.4.8
   dATP + GMP ⇌ dADP + GDP  (cytoplasm)
   Genes: gmk [WP_000551231.1] or AYS45_RS04695
   MetaNetX MNXR69139

39. Nucleoside-Diphosphate Kinase (ATP:dADP), EC 2.7.4.6
   ATP + dADP ⇌ ADP + dATP  (cytoplasm)
   Genes: AYS45_RS02035 or WP_000813757.1
   Rhea 27677; KEGG R01137; MetaNetX MNXR101940

40. ATP:AMP Phosphotransferase Ec:2.7.4.11
   ATP + dAMP(2-) ⇌ ADP + dADP  (cytoplasm)
   Genes: WP_000811199.1 or AYS45_RS05930
   MetaNetX MNXR68634

41. Ribonucleoside-Diphosphate Reductase (GDP), EC 1.17.4.1
   GDP + Reduced thioredoxin → dGDP + Water + Oxidized thioredoxin  (cytoplasm)
   Genes: AYS45_RS02210 or AYS45_RS06230
   KEGG R02019; MetaNetX MNXR104062

42. Ribonucleoside-Diphosphate Reductase (UDP), EC 1.17.4.1
   Reduced thioredoxin + UDP → dUDP + Water + Oxidized thioredoxin  (cytoplasm)
   Genes: AYS45_RS02210 or AYS45_RS06230
   KEGG R02018; MetaNetX MNXR104066

43. Sulfate Adenylyltransferase, EC 2.7.7.4
   ATP + proton + sulfate → 5-adenylyl sulfate(2-) + Diphosphate  (cytoplasm)
   Genes: 992040.3.1428_11.peg
   KEGG R00529; MetaNetX MNXR104240

44. Thymidylate Synthase, EC 2.1.1.45
   dUMP + 5,10-Methylenetetrahydrofolate → 7,8-Dihydrofolate + dTMP  (cytoplasm)
   KEGG R02101; MetaNetX MNXR104889

45. DTMP Kinase, EC 2.7.4.12, 2.7.4.13, 2.7.4.9
   ATP + dTMP → ADP + dTDP  (cytoplasm)
   Genes: AYS45_RS00350 or WP_000289720.1
   Rhea 13520; KEGG R02094; MetaNetX MNXR97804

46. adenylate kinase (dTTP)
   AMP + dTTP ⇌ ADP + dTDP  (cytoplasm)
   Genes: 992040.3.1227_17.peg

47. Nucleoside-Diphosphate Kinase (ATP:dTDP), EC 2.7.4.6
   ATP + dTDP ⇌ ADP + dTTP  (cytoplasm)
   Genes: AYS45_RS02035 or WP_000813757.1
   Rhea 27685; KEGG R02093; MetaNetX MNXR101937

48. UMP Kinase, EC 2.7.4.14, 2.7.4.22, 2.7.4.4
   ATP + UMP ⇌ ADP + UDP  (cytoplasm)
   Genes: AYS45_RS05930 or WP_000811199.1 or AYS45_RS04695 or gmk [WP_000551231.1]
   KEGG R00158; MetaNetX MNXR105118

49. Adenylosuccinate Synthase, EC 6.3.4.4
   L-aspartate + GTP + IMP → N6-(1,2-Dicarboxyethyl)-AMP + GDP + 2 proton + hydrogenphosphate  (cytoplasm)
   Genes: 992040.3.905.peg
   Rhea 15756; KEGG R01135; MetaNetX MNXR95495

50. Guanylate Kinase (GMP:ATP), EC 2.7.4.8
   ATP + GMP ⇌ ADP + GDP  (cytoplasm)
   Genes: gmk [WP_000551231.1] or AYS45_RS04695 or gmk [WP_000551231.1] or AYS45_RS04695
   Rhea 20783; KEGG R00332; MetaNetX MNXR100144

51. GMP Reductase, EC 1.7.1.7
   GMP + 2 proton + Nicotinamide adenine dinucleotide phosphate - reduced → IMP + Nicotinamide adenine dinucleotide phosphate + Ammonium  (cytoplasm)
   Genes: 992040.3.1467.peg
   Rhea 17188; KEGG R01134; MetaNetX MNXR100382

52. IMP Dehydrogenase, EC 1.1.1.205
   Water + IMP + Nicotinamide adenine dinucleotide → proton + Nicotinamide adenine dinucleotide - reduced + Xanthosine 5-phosphate  (cytoplasm)
   Genes: 992040.3.509_21.peg
   Rhea 11711; KEGG R01130; MetaNetX MNXR100830

53. GMP Synthase, EC 6.3.5.2
   ATP + L-glutamine + Water + Xanthosine 5-phosphate → AMP + L-glutamate + GMP + 2 proton + Diphosphate  (cytoplasm)
   Genes: 992040.3.1444_17.peg
   Rhea 11683; KEGG R01231; MetaNetX MNXR100384

Subsystem: Nucleotide interconversion